One subsystem of lane122s000601_bin.10.s (franciscozorrilla/soil_auxo), a genome-scale metabolic model of an organism or community that the file does not name: 5 reactions and 1 gene.
The model file names no subsystems; reactions are grouped by the subsystem or pathway that their identifiers have in BiGG, VMH, KEGG or MetaCyc, so a group may be only a fragment of its pathway.

- Acetyl-CoA + 8 H+ + 3 Malonyl CoA + 6 NADPH => 3 CO2 + 4 CoA + 2 H2O + 6 NADP+ + Octanoate (n-C8:0) in the cytosol. Fatty acid synthase  n C80   lumped reaction (EC 2.3.1.85), encoded by NODE_3_length_58399_cov_2_260005_13.
- 3 H+ + Malonyl CoA + 2 NADPH + Octanoate (n-C8:0) => CO2 + CoA + Decanoate (n-C10:0) + H2O + 2 NADP+ in the cytosol. Fatty acid synthase  n C100 (EC 2.3.1.85), encoded by NODE_3_length_58399_cov_2_260005_13.
- Decanoate (n-C10:0) + 3 H+ + Malonyl CoA + 2 NADPH => CO2 + CoA + Dodecanoate (n-C12:0) + H2O + 2 NADP+ in the cytosol. Fatty acid synthase  n C120 (EC 2.3.1.85), encoded by NODE_3_length_58399_cov_2_260005_13.
- Dodecanoate (n-C12:0) + 3 H+ + Malonyl CoA + 2 NADPH => CO2 + CoA + H2O + 2 NADP+ + Tetradecanoate (n-C14:0) in the cytosol. Fatty acid synthase  n C140 (EC 2.3.1.85), encoded by NODE_3_length_58399_cov_2_260005_13.
- 3 H+ + Malonyl CoA + 2 NADPH + Tetradecanoate (n-C14:0) => CO2 + CoA + H2O + Hexadecanoate (n-C16:0) + 2 NADP+ in the cytosol. Fatty acid synthase  n C160 (EC 2.3.1.85), encoded by NODE_3_length_58399_cov_2_260005_13.

Subsystem: Fatty Acid Metabolism